A KEGG organism pathway
Organism: Spirosoma sp. SC4-14 (Prokaryotes > Bacteria > Bacteroidota > Spirosoma)
The steps and any description are KEGG's general ones. This genome's genes are matched to them by orthology.
Only part of this genome's gene assignments is listed here.

## Reactions
  Isochorismate => 2-Succinyl-5-enolpyruvyl-6-hydroxy-3-cyclohexene-1-carboxylate. Isochorismate + 2-Oxoglutarate <=> 2-Succinyl-5-enolpyruvyl-6-hydroxy-3-cyclohexene-1-carboxylate + CO2 (R08165, EC 2.2.1.9). Catalysed by 2-succinyl-5-enolpyruvyl-6-hydroxy-3-cyclohexene-1-carboxylate synthase: menD (WBJ53_15785).
  2-Polyprenyl-6-hydroxyphenol => 2-Polyprenyl-6-methoxyphenol. 2-Polyprenyl-6-hydroxyphenol + S-Adenosyl-L-methionine <=> 2-Polyprenyl-6-methoxyphenol + S-Adenosyl-L-homocysteine (R08769, EC 2.1.1.222). Catalysed by 2-polyprenyl-6-hydroxyphenyl methylase / 3-demethylubiquinone-9 3-methyltransferase: ubiG (WBJ53_28320).
  3-Demethylubiquinol => Ubiquinol. S-Adenosyl-L-methionine + 3-Demethylubiquinol <=> S-Adenosyl-L-homocysteine + Ubiquinol (R12657, EC 2.1.1.64). Catalysed by 2-polyprenyl-6-hydroxyphenyl methylase / 3-demethylubiquinone-9 3-methyltransferase: ubiG.
  3-(4-Hydroxyphenyl)pyruvate => Homogentisate. 3-(4-Hydroxyphenyl)pyruvate + Oxygen <=> Homogentisate + CO2 (R02521, EC 1.13.11.27). Catalysed by 4-hydroxyphenylpyruvate dioxygenase: hppD (WBJ53_28015).

The pathway described above: Ubiquinone and other terpenoid-quinone biosynthesis - Spirosoma sp. SC4-14
KEGG pathway spio00130
Class: Metabolism > Metabolism of cofactors and vitamins

Ubiquinone (UQ), also called coenzyme Q, and plastoquinone (PQ) are electron carriers in oxidative phosphorylation and photosynthesis, respectively. The quinoid nucleus of ubiquinone is derived from the shikimate pathway; 4-hydroxybenzoate is directly formed from chorismate in bacteria, while it can be formed from either chorismate or tyrosine in yeast. The following biosynthesis of terpenoid moiety involves reactions of prenylation, decarboxylation, and three hydroxylations alternating with three methylations. The order of these reactions are somewhat different between bacteria and yeast. Phylloquinone (vitamin K1), menaquinone (vitamin K2), and tocopherol (vitamin E) are fat-soluble vitamins. Phylloquinone is a compound present in all photosynthetic plants serving as a cofactor for photosystem I-mediated electron transport. Menaquinone is an obligatory component of the electron-transfer pathway in bacteria.
